Path2Models BMID000000142579: Tropane, piperidine and pyridine alkaloid biosynthesis
Organism: Taylorella asinigenitalis 14/45
2 reactions and 1 gene.
The model assigns no subsystems; reactions are grouped by the KEGG pathway of their KEGG reaction, so a group may be only a fragment of its pathway. Arrows are two-way because the pipeline did not curate directions.

- 2-oxoglutarate + L-phenylalanine <-> keto-phenylpyruvate + L-glutamate in the intracellular. L-Phenylalanine:2-oxoglutarate aminotransferase (EC 2.6.1.1, 2.6.1.24, 2.6.1.42, 2.6.1.5, 2.6.1.57, 2.6.1.58, 2.6.1.60, 2.6.1.7, 2.6.1.9), encoded by KUM_0043.
- pyruvate + L-phenylalanine <-> keto-phenylpyruvate + L-alanine zwitterion in the intracellular. L-phenylalanine:pyruvate aminotransferase (EC 2.6.1.58), encoded by KUM_0043.